Pathway: Sulfur cycle - Brenneria izadpanahii
KEGG pathway biz01320
Organism: Brenneria izadpanahii (Prokaryotes > Bacteria > Enterobacteria > Brenneria)
The steps and any description are KEGG's general ones. This genome's genes are matched to them by orthology.
Class: Pathway map

Sulfur is one of the six most common chemical elements CHNOPS that constitute living organisms. This map shows a biogeochemical cycle of sulfur compounds and how different microorganisms are responsible for chemical transformations under different environments including atmospheric, hydrospheric and lithospheric environments. Details of chemical reactions and responsible enzymes are shown in map00920 for Sulfur metabolism. Here chemical transformations are represented by KEGG modules, including sulfur reduction from elemental sulfur to hydrogen sulfide by sulfur-reducing bacteria and archaea, sulfide oxidation from hydrogen sulfide to elemental sulfur by sulfur-oxidizing phototrophs, sulfur oxidataion from thiosulfate to sulfate by sulfur-oxidizing chemotrophs, dissimilatory sulfate reduction by sulfate-reducing bacteria and archaea, and assimilatory sulfate reduction by both prokaryotes and eukaryotes excluding animals.

## Assimilatory sulfate reduction, sulfate => H2S (module M00176, complete in this genome)
Step 1: Sulfate => Adenylyl sulfate. ATP + Sulfate <=> Diphosphate + Adenylyl sulfate (R00529, EC 2.7.7.4). Catalysed by sulfate adenylyltransferase subunit 1: cysN (HC231_04600); sulfate adenylyltransferase subunit 2: cysD (HC231_04595).
Step 2: Adenylyl sulfate => 3'-Phosphoadenylyl sulfate. ATP + Adenylyl sulfate <=> ADP + 3'-Phosphoadenylyl sulfate (R00509, EC 2.7.1.25). Catalysed by adenylylsulfate kinase: cysC (HC231_04605).
Step 3: 3'-Phosphoadenylyl sulfate => Sulfite. Thioredoxin + 3'-Phosphoadenylyl sulfate <=> Thioredoxin disulfide + Sulfite + Adenosine 3',5'-bisphosphate (R02021, EC 1.8.4.8). Catalysed by phosphoadenosine phosphosulfate reductase: HC231_04585.
Step 4: Sulfite => Hydrogen sulfide. Hydrogen sulfide + 3 NADP+ + 3 H2O <=> Sulfite + 3 NADPH + 3 H+ (R00858, EC 1.8.1.2). Catalysed by sulfite reductase (NADPH) flavoprotein alpha-component: cysJ (HC231_04575); sulfite reductase (NADPH) hemoprotein beta-component: cysI (HC231_04580).

## Further reactions
* Hydrogen sulfide => L-Cysteine. O-Acetyl-L-serine + Hydrogen sulfide <=> L-Cysteine + Acetate (R00897, EC 2.5.1.47). Catalysed by cysteine synthase: cysK (HC231_18995).
* Links Tetrathionate and Thiosulfate. Tetrathionate + 2 e- <=> 2 Thiosulfate (R10150). Catalysed by tetrathionate reductase subunit B: HC231_15535.

## Modules complete in this genome
* Cysteine biosynthesis, serine => cysteine (M00021)
* Assimilatory sulfate reduction, sulfate => H2S (M00176)
